AGORA2 Parabacteroides merdae CL03T12C32: Fatty acid synthesis
Organism: Parabacteroides merdae CL03T12C32
110 reactions and 17 genes.
Reactions are grouped by the subsystem they have in other AGORA2 strains.

- 2-methylpropionyl-ACP,isobutyryl-ACP + H+ + Malonyl-[acyl-carrier protein] → 4-methyl-3-oxo-pentanoyl-ACP + acyl carrier protein + CO2 in the cytoplasm. 2-methylpropionyl-ACPmalonyl-[acyl-carrier-protein] C-acyltransferase (decarboxylating) (EC 2.3.1.41), encoded by (HMPREF1060_RS18105 or HMPREF1060_RS11090) and HMPREF1060_RS10170. MetaNetX MNXR47568.
- 4-methyl-3-oxo-pentanoyl-ACP + H+ + NADPH ⇌ 4-methyl-3-hydroxy-pentanoyl-ACP + NADP+ in the cytoplasm. 4-methyl-3-oxo-pentanoyl-ACPNADP+ oxidoreductase (EC 1.1.1.100), encoded by HMPREF1060_RS18100 or HMPREF1060_RS09090. MetaNetX MNXR27684.
- 3-methylbutanoyl-ACP,isovaleryl-ACP + H+ + Malonyl-[acyl-carrier protein] → 5-methyl-3-oxo-hexanoyl-ACP + acyl carrier protein + CO2 in the cytoplasm. 3-methylbutanoyl-ACPmalonyl-[acyl-carrier-protein] C-acyltransferase (decarboxylating) (EC 2.3.1.41), encoded by HMPREF1060_RS10170 and (HMPREF1060_RS18105 or HMPREF1060_RS11090). MetaNetX MNXR47561.
- 5-methyl-3-oxo-hexanoyl-ACP + H+ + NADPH ⇌ 5-methyl-3-hydroxy-hexanoyl-ACP + NADP+ in the cytoplasm. 5-methyl-3-oxo-hexanoyl-ACPNADP+ oxidoreductase (EC 1.1.1.100), encoded by HMPREF1060_RS09090 or HMPREF1060_RS18100. MetaNetX MNXR27659.
- 5-methyl-3-hydroxy-hexanoyl-ACP → 5-methyl-trans-hex-2-enoyl-ACP + H2O in the cytoplasm. 5-methyl-3-hydroxy-hexanoyl-ACP hydro-lyase (EC 4.2.1.59), no gene assigned. MetaNetX MNXR27660.
- 5-methyl-trans-hex-2-enoyl-ACP + H+ + NADH → 5-methyl-hexanoyl-ACP + NAD+ in the cytoplasm. 5-methyl-trans-hex-2-enoyl-ACPNAD+ oxidoreductase (A-specific) (EC 1.3.1.9), encoded by HMPREF1060_RS08040. MetaNetX MNXR27713.
- 5-methyl-hexanoyl-ACP + H+ + Malonyl-[acyl-carrier protein] → 7-methyl-3-oxo-octanoyl-ACP + acyl carrier protein + CO2 in the cytoplasm. 5-methyl-hexanoyl-ACPmalonyl-[acyl-carrier-protein] C-acyltransferase (decarboxylating) (EC 2.3.1.41), encoded by HMPREF1060_RS10170 and (HMPREF1060_RS18105 or HMPREF1060_RS11090). MetaNetX MNXR47562.
- 7-methyl-3-oxo-octanoyl-ACP + H+ + NADPH ⇌ 7-methyl-3-hydroxy-octanoyl-ACP + NADP+ in the cytoplasm. 7-methyl-3-oxo-octanoyl-ACPNADP+ oxidoreductase (EC 1.1.1.100), encoded by HMPREF1060_RS18100 or HMPREF1060_RS09090. MetaNetX MNXR27663.
- 7-methyl-3-hydroxy-octanoyl-ACP → 7-methyl-trans-oct-2-enoyl-ACP + H2O in the cytoplasm. 7-methyl-3-hydroxy-octanoyl-ACP hydro-lyase (EC 4.2.1.59), no gene assigned. MetaNetX MNXR27664.
- 7-methyl-trans-oct-2-enoyl-ACP + H+ + NADH → 7-methyl-octanoyl-ACP + NAD+ in the cytoplasm. 7-methyl-trans-oct-2-enoyl-ACPNAD+ oxidoreductase (A-specific) (EC 1.3.1.9), encoded by HMPREF1060_RS08040. MetaNetX MNXR27714.
- 7-methyl-octanoyl-ACP + H+ + Malonyl-[acyl-carrier protein] → 9-methyl-3-oxo-decanoyl-ACP + acyl carrier protein + CO2 in the cytoplasm. 7-methyl-octanoyl-ACPmalonyl-[acyl-carrier-protein] C-acyltransferase (decarboxylating) (EC 2.3.1.41), encoded by HMPREF1060_RS10170 and (HMPREF1060_RS18105 or HMPREF1060_RS11090). MetaNetX MNXR47563.
- 9-methyl-3-oxo-decanoyl-ACP + H+ + NADPH ⇌ 9-methyl-3-hydroxy-decanoyl-ACP + NADP+ in the cytoplasm. 9-methyl-3-oxo-decanoyl-ACPNADP+ oxidoreductase (EC 1.1.1.100), encoded by HMPREF1060_RS18100 or HMPREF1060_RS09090. MetaNetX MNXR27667.
- 9-methyl-3-hydroxy-decanoyl-ACP → 9-methyl-trans-dec-2-enoyl-ACP + H2O in the cytoplasm. 9-methyl-3-hydroxy-decanoyl-ACP hydro-lyase (EC 4.2.1.59), no gene assigned. MetaNetX MNXR27668.
- 9-methyl-trans-dec-2-enoyl-ACP + H+ + NADH → 9-methyl-decanoyl-ACP + NAD+ in the cytoplasm. 9-methyl-trans-dec-2-enoyl-ACPNAD+ oxidoreductase (A-specific) (EC 1.3.1.9), encoded by HMPREF1060_RS08040. MetaNetX MNXR27715.
- 9-methyl-decanoyl-ACP + H+ + Malonyl-[acyl-carrier protein] → 11-methyl-3-oxo-dodecanoyl-ACP + acyl carrier protein + CO2 in the cytoplasm. 9-methyl-decanoyl-ACPmalonyl-[acyl-carrier-protein] C-acyltransferase (decarboxylating) (EC 2.3.1.41), encoded by HMPREF1060_RS10170 and (HMPREF1060_RS18105 or HMPREF1060_RS11090). MetaNetX MNXR47564.
- 11-methyl-3-oxo-dodecanoyl-ACP + H+ + NADPH ⇌ 11-methyl-3-hydroxy-dodecanoyl-ACP + NADP+ in the cytoplasm. 11-methyl-3-oxo-dodecanoyl-ACPNADP+ oxidoreductase (EC 1.1.1.100), encoded by HMPREF1060_RS09090 or HMPREF1060_RS18100. MetaNetX MNXR27671.
- 11-methyl-3-hydroxy-dodecanoyl-ACP → 11-methyl-trans-dodec-2-enoyl-ACP + H2O in the cytoplasm. 11-methyl-3-hydroxy-dodecanoyl-ACP hydro-lyase (EC 4.2.1.59), no gene assigned. MetaNetX MNXR27672.
- 11-methyl-trans-dodec-2-enoyl-ACP + H+ + NADH → 11-methyl-dodecanoyl-ACP + NAD+ in the cytoplasm. 11-methyl-trans-dodec-2-enoyl-ACPNAD+ oxidoreductase (A-specific) (EC 1.3.1.9), encoded by HMPREF1060_RS08040. MetaNetX MNXR27716.
- 11-methyl-dodecanoyl-ACP + H+ + Malonyl-[acyl-carrier protein] → 13-methyl-3-oxo-tetra-decanoyl-ACP + acyl carrier protein + CO2 in the cytoplasm. 11-methyl-dodecanoyl-ACPmalonyl-[acyl-carrier-protein] C-acyltransferase (decarboxylating) (EC 2.3.1.41), encoded by (HMPREF1060_RS18105 or HMPREF1060_RS11090) and HMPREF1060_RS10170. MetaNetX MNXR47565.
- 13-methyl-3-oxo-tetra-decanoyl-ACP + H+ + NADPH ⇌ 13-methyl-3-hydroxy-tetra-decanoyl-ACP + NADP+ in the cytoplasm. 13-methyl-3-oxo-tetra-decanoyl-ACPNADP+ oxidoreductase (EC 1.1.1.100), encoded by HMPREF1060_RS09090 or HMPREF1060_RS18100. MetaNetX MNXR27675.
- 13-methyl-3-hydroxy-tetra-decanoyl-ACP → 13-methyl-trans-tetra-dec-2-enoyl-ACP + H2O in the cytoplasm. 13-methyl-3-hydroxy-tetra-decanoyl-ACP hydro-lyase (EC 4.2.1.59), no gene assigned. MetaNetX MNXR27676.
- 13-methyl-trans-tetra-dec-2-enoyl-ACP + H+ + NADH → 13-methyl-tetra-decanoyl-ACP + NAD+ in the cytoplasm. 13-methyl-trans-tetra-dec-2-enoyl-ACPNAD+ oxidoreductase (A-specific) (EC 1.3.1.9), encoded by HMPREF1060_RS08040. MetaNetX MNXR27717.
- 13-methyl-tetra-decanoyl-ACP + H+ + Malonyl-[acyl-carrier protein] → 15-methyl-3-oxo-hexa-decanoyl-ACP + acyl carrier protein + CO2 in the cytoplasm. 13-methyl-tetra-decanoyl-ACPmalonyl-[acyl-carrier-protein] C-acyltransferase (decarboxylating) (EC 2.3.1.41), encoded by (HMPREF1060_RS11090 or HMPREF1060_RS18105) and HMPREF1060_RS10170. MetaNetX MNXR47566.
- 15-methyl-3-oxo-hexa-decanoyl-ACP + H+ + NADPH ⇌ 15-methyl-3-hydroxy-hexa-decanoyl-ACP + NADP+ in the cytoplasm. 15-methyl-3-oxo-hexa-decanoyl-ACPNADP+ oxidoreductase (EC 1.1.1.100), encoded by HMPREF1060_RS18100 or HMPREF1060_RS09090. MetaNetX MNXR27679.
- 15-methyl-3-hydroxy-hexa-decanoyl-ACP → 15-methyl-trans-hexa-dec-2-enoyl-ACP + H2O in the cytoplasm. 15-methyl-3-hydroxy-hexa-decanoyl-ACP hydro-lyase (EC 4.2.1.59), no gene assigned. MetaNetX MNXR27680.
- 15-methyl-trans-hexa-dec-2-enoyl-ACP + H+ + NADH → 15-methyl-hexa-decanoyl-ACP + NAD+ in the cytoplasm. 15-methyl-trans-hexa-dec-2-enoyl-ACPNAD+ oxidoreductase (A-specific) (EC 1.3.1.9), encoded by HMPREF1060_RS08040. MetaNetX MNXR27718.
- 2-methylbutanoyl-ACP,2-methylbutyryl-ACP + H+ + Malonyl-[acyl-carrier protein] → 4-methyl-3-oxo-hexanoyl-ACP + acyl carrier protein + CO2 in the cytoplasm. 4-methyl-3-oxo-hexanoyl-ACPmalonyl-[acyl-carrier-protein] C-acyltransferase (decarboxylating) (EC 2.3.1.41), encoded by HMPREF1060_RS10170 and (HMPREF1060_RS11090 or HMPREF1060_RS18105). MetaNetX MNXR47554.
- 4-methyl-3-oxo-hexanoyl-ACP + H+ + NADPH ⇌ 4-methyl-3-hydroxy-hexanoyl-ACP + NADP+ in the cytoplasm. 4-methyl-3-oxo-hexanoyl-ACPNADP+ oxidoreductase (EC 1.1.1.100), encoded by HMPREF1060_RS18100 or HMPREF1060_RS09090. MetaNetX MNXR27634.
- 4-methyl-3-hydroxy-hexanoyl-ACP → 4-methyl-trans-hex-2-enoyl-ACP + H2O in the cytoplasm. 4-methyl-3-hydroxy-hexanoyl-ACP hydro-lyase (EC 4.2.1.59), no gene assigned. MetaNetX MNXR27635.
- 4-methyl-trans-hex-2-enoyl-ACP + H+ + NADH → 4-methyl-hexanoyl-ACP + NAD+ in the cytoplasm. 4-methyl-trans-hex-2-enoyl-ACPNAD+ oxidoreductase (A-specific) (EC 1.3.1.9), encoded by HMPREF1060_RS08040. MetaNetX MNXR27707.
- 4-methyl-hexanoyl-ACP + H+ + Malonyl-[acyl-carrier protein] → 6-methyl-3-oxo-octanoyl-ACP + acyl carrier protein + CO2 in the cytoplasm. 4-methyl-hexanoyl-ACPmalonyl-[acyl-carrier-protein] C-acyltransferase (decarboxylating) (EC 2.3.1.41), encoded by (HMPREF1060_RS18105 or HMPREF1060_RS11090) and HMPREF1060_RS10170. MetaNetX MNXR47555.
- 6-methyl-3-oxo-octanoyl-ACP + H+ + NADPH ⇌ 6-methyl-3-hydroxy-octanoyl-ACP + NADP+ in the cytoplasm. 6-methyl-3-oxo-octanoyl-ACPNADP+ oxidoreductase (EC 1.1.1.100), encoded by HMPREF1060_RS09090 or HMPREF1060_RS18100. MetaNetX MNXR27638.
- 6-methyl-3-hydroxy-octanoyl-ACP → 6-methyl-trans-oct-2-enoyl-ACP + H2O in the cytoplasm. 6-methyl-3-hydroxy-octanoyl-ACP hydro-lyase (EC 4.2.1.59), no gene assigned. MetaNetX MNXR27639.
- 6-methyl-trans-oct-2-enoyl-ACP + H+ + NADH → 6-methyl-octanoyl-ACP + NAD+ in the cytoplasm. 6-methyl-trans-oct-2-enoyl-ACPNAD+ oxidoreductase (A-specific) (EC 1.3.1.9), encoded by HMPREF1060_RS08040. MetaNetX MNXR27708.
- 6-methyl-octanoyl-ACP + H+ + Malonyl-[acyl-carrier protein] → 8-methyl-3-oxo-decanoyl-ACP + acyl carrier protein + CO2 in the cytoplasm. 6-methyl-octanoyl-ACPmalonyl-[acyl-carrier-protein] C-acyltransferase (decarboxylating) (EC 2.3.1.41), encoded by (HMPREF1060_RS11090 or HMPREF1060_RS18105) and HMPREF1060_RS10170. MetaNetX MNXR47556.
- 8-methyl-3-oxo-decanoyl-ACP + H+ + NADPH ⇌ 8-methyl-3-hydroxy-decanoyl-ACP + NADP+ in the cytoplasm. 8-methyl-3-oxo-decanoyl-ACPNADP+ oxidoreductase (EC 1.1.1.100), encoded by HMPREF1060_RS09090 or HMPREF1060_RS18100. MetaNetX MNXR27642.
- 8-methyl-3-hydroxy-decanoyl-ACP → 8-methyl-trans-dec-2-enoyl-ACP + H2O in the cytoplasm. 8-methyl-3-hydroxy-decanoyl-ACP hydro-lyase (EC 4.2.1.59), no gene assigned. MetaNetX MNXR27643.
- 8-methyl-trans-dec-2-enoyl-ACP + H+ + NADH → 8-methyl-decanoyl-ACP + NAD+ in the cytoplasm. 8-methyl-trans-dec-2-enoyl-ACPNAD+ oxidoreductase (A-specific) (EC 1.3.1.9), encoded by HMPREF1060_RS08040. MetaNetX MNXR27709.
- 8-methyl-decanoyl-ACP + H+ + Malonyl-[acyl-carrier protein] → 10-methyl-3-oxo-dodecanoyl-ACP + acyl carrier protein + CO2 in the cytoplasm. 8-methyl-decanoyl-ACPmalonyl-[acyl-carrier-protein] C-acyltransferase (decarboxylating) (EC 2.3.1.41), encoded by HMPREF1060_RS10170 and (HMPREF1060_RS18105 or HMPREF1060_RS11090). MetaNetX MNXR47557.
- 10-methyl-3-oxo-dodecanoyl-ACP + H+ + NADPH ⇌ 10-methyl-3-hydroxy-dodecanoyl-ACP + NADP+ in the cytoplasm. 10-methyl-3-oxo-dodecanoyl-ACPNADP+ oxidoreductase (EC 1.1.1.100), encoded by HMPREF1060_RS18100 or HMPREF1060_RS09090. MetaNetX MNXR27646.
- 10-methyl-3-hydroxy-dodecanoyl-ACP → 10-methyl-trans-dodec-2-enoyl-ACP + H2O in the cytoplasm. 10-methyl-3-hydroxy-dodecanoyl-ACP hydro-lyase (EC 4.2.1.59), no gene assigned. MetaNetX MNXR27647.
- 10-methyl-trans-dodec-2-enoyl-ACP + H+ + NADH → 10-methyl-dodecanoyl-ACP + NAD+ in the cytoplasm. 10-methyl-trans-dodec-2-enoyl-ACPNAD+ oxidoreductase (A-specific) (EC 1.3.1.9), encoded by HMPREF1060_RS08040. MetaNetX MNXR27710.
- 10-methyl-dodecanoyl-ACP + H+ + Malonyl-[acyl-carrier protein] → 12-methyl-3-oxo-tetra-decanoyl-ACP + acyl carrier protein + CO2 in the cytoplasm. 10-methyl-dodecanoyl-ACPmalonyl-[acyl-carrier-protein] C-acyltransferase (decarboxylating) (EC 2.3.1.41), encoded by (HMPREF1060_RS18105 or HMPREF1060_RS11090) and HMPREF1060_RS10170. MetaNetX MNXR47558.
- 12-methyl-3-oxo-tetra-decanoyl-ACP + H+ + NADPH ⇌ 12-methyl-3-hydroxy-tetra-decanoyl-ACP + NADP+ in the cytoplasm. 12-methyl-3-oxo-tetra-decanoyl-ACPNADP+ oxidoreductase (EC 1.1.1.100), encoded by HMPREF1060_RS18100 or HMPREF1060_RS09090. MetaNetX MNXR27650.
- 12-methyl-3-hydroxy-tetra-decanoyl-ACP → 12-methyl-trans-tetra-dec-2-enoyl-ACP + H2O in the cytoplasm. 12-methyl-3-hydroxy-tetra-decanoyl-ACP hydro-lyase (EC 4.2.1.59), no gene assigned. MetaNetX MNXR27651.
- 12-methyl-trans-tetra-dec-2-enoyl-ACP + H+ + NADH → 12-methyl-tetra-decanoyl-ACP + NAD+ in the cytoplasm. 12-methyl-trans-tetra-dec-2-enoyl-ACPNAD+ oxidoreductase (A-specific) (EC 1.3.1.9), encoded by HMPREF1060_RS08040. MetaNetX MNXR27711.
- 12-methyl-tetra-decanoyl-ACP + H+ + Malonyl-[acyl-carrier protein] → 14-methyl-3-oxo-hexa-decanoyl-ACP + acyl carrier protein + CO2 in the cytoplasm. 12-methyl-tetra-decanoyl-ACPmalonyl-[acyl-carrier-protein] C-acyltransferase (decarboxylating) (EC 2.3.1.41), encoded by (HMPREF1060_RS11090 or HMPREF1060_RS18105) and HMPREF1060_RS10170. MetaNetX MNXR47559.
- 14-methyl-3-oxo-hexa-decanoyl-ACP + H+ + NADPH ⇌ 14-methyl-3-hydroxy-hexa-decanoyl-ACP + NADP+ in the cytoplasm. 14-methyl-3-oxo-hexa-decanoyl-ACPNADP+ oxidoreductase (EC 1.1.1.100), encoded by HMPREF1060_RS18100 or HMPREF1060_RS09090. MetaNetX MNXR27654.
- 14-methyl-3-hydroxy-hexa-decanoyl-ACP → 14-methyl-trans-hexa-dec-2-enoyl-ACP + H2O in the cytoplasm. 14-methyl-3-hydroxy-hexa-decanoyl-ACP hydro-lyase (EC 4.2.1.59), no gene assigned. MetaNetX MNXR27655.
- 14-methyl-trans-hexa-dec-2-enoyl-ACP + H+ + NADH → 14-methyl-hexa-decanoyl-ACP + NAD+ in the cytoplasm. 14-methyl-trans-hexa-dec-2-enoyl-ACPNAD+ oxidoreductase (A-specific) (EC 1.3.1.9), encoded by HMPREF1060_RS08040. MetaNetX MNXR27712.
- 10-methyl-trans-undec-2-enoyl-ACP + H+ + NADH → 10-methyl-undecanoyl-ACP + NAD+ in the cytoplasm. 10-methyl-trans-undec-2-enoyl-ACPNAD+ oxidoreductase (A-specific) (EC 1.3.1.9), encoded by HMPREF1060_RS08040. MetaNetX MNXR27722.
- 10-methyl-undecanoyl-ACP + H+ + Malonyl-[acyl-carrier protein] → 12-methyl-3-oxo-tridecanoyl-ACP + acyl carrier protein + CO2 in the cytoplasm. 10-methyl-undecanoyl-ACPmalonyl-[acyl-carrier-protein] C-acyltransferase (decarboxylating) (EC 2.3.1.41), encoded by HMPREF1060_RS10170 and (HMPREF1060_RS11090 or HMPREF1060_RS18105). MetaNetX MNXR47572.
- 12-methyl-3-oxo-tridecanoyl-ACP + H+ + NADPH ⇌ 12-methyl-3-hydroxy-tridecanoyl-ACP + NADP+ in the cytoplasm. 12-methyl-3-oxo-tridecanoyl-ACPNADP+ oxidoreductase (EC 1.1.1.100), encoded by HMPREF1060_RS09090 or HMPREF1060_RS18100. MetaNetX MNXR27700.
- 12-methyl-trans-tridec-2-enoyl-ACP + H+ + NADH → 12-methyl-tridecanoyl-ACP + NAD+ in the cytoplasm. 12-methyl-trans-tridec-2-enoyl-ACPNAD+ oxidoreductase (A-specific) (EC 1.3.1.9), encoded by HMPREF1060_RS08040. MetaNetX MNXR27723.
- 12-methyl-tridecanoyl-ACP + H+ + Malonyl-[acyl-carrier protein] → 14-methyl-3-oxo-pentadecanoyl-ACP + acyl carrier protein + CO2 in the cytoplasm. 12-methyl-tridecanoyl-ACPmalonyl-[acyl-carrier-protein] C-acyltransferase (decarboxylating) (EC 2.3.1.41), encoded by HMPREF1060_RS10170 and (HMPREF1060_RS11090 or HMPREF1060_RS18105). MetaNetX MNXR47573.
- 14-methyl-3-oxo-pentadecanoyl-ACP + H+ + NADPH ⇌ 14-methyl-3-hydroxy-pentadecanoyl-ACP + NADP+ in the cytoplasm. 14-methyl-3-oxo-pentadecanoyl-ACPNADP+ oxidoreductase (EC 1.1.1.100), encoded by HMPREF1060_RS18100 or HMPREF1060_RS09090. MetaNetX MNXR27704.
- 14-methyl-trans-pentadec-2-enoyl-ACP + H+ + NADH → 14-methyl-pentadecanoyl-ACP + NAD+ in the cytoplasm. 14-methyl-trans-pentadec-2-enoyl-ACPNAD+ oxidoreductase (A-specific) (EC 1.3.1.9), encoded by HMPREF1060_RS08040. MetaNetX MNXR27724.
- 4-methyl-trans-pent-2-enoyl-ACP + H+ + NADH → 4-methyl-pentanoyl-ACP + NAD+ in the cytoplasm. 4-methyl-trans-pent-2-enoyl-ACPNAD+ oxidoreductase (A-specific) (EC 1.3.1.9), encoded by HMPREF1060_RS08040. MetaNetX MNXR27719.
- 4-methyl-pentanoyl-ACP + H+ + Malonyl-[acyl-carrier protein] → 6-methyl-3-oxo-heptanoyl-ACP + acyl carrier protein + CO2 in the cytoplasm. 4-methyl-pentanoyl-ACPmalonyl-[acyl-carrier-protein] C-acyltransferase (decarboxylating) (EC 2.3.1.41), encoded by HMPREF1060_RS10170 and (HMPREF1060_RS18105 or HMPREF1060_RS11090). MetaNetX MNXR47569.
- 6-methyl-3-oxo-heptanoyl-ACP + H+ + NADPH ⇌ 6-methyl-3-hydroxy-heptanoyl-ACP + NADP+ in the cytoplasm. 6-methyl-3-oxo-heptanoyl-ACPNADP+ oxidoreductase (EC 1.1.1.100), encoded by HMPREF1060_RS09090 or HMPREF1060_RS18100. MetaNetX MNXR27688.
- 6-methyl-trans-hept-2-enoyl-ACP + H+ + NADH → 6-methyl-heptanoyl-ACP + NAD+ in the cytoplasm. 6-methyl-trans-hept-2-enoyl-ACPNAD+ oxidoreductase (A-specific) (EC 1.3.1.9), encoded by HMPREF1060_RS08040. MetaNetX MNXR27720.
- 6-methyl-heptanoyl-ACP + H+ + Malonyl-[acyl-carrier protein] → 8-methyl-3-oxo-nonanoyl-ACP + acyl carrier protein + CO2 in the cytoplasm. 6-methyl-heptanoyl-ACPmalonyl-[acyl-carrier-protein] C-acyltransferase (decarboxylating) (EC 2.3.1.41), encoded by (HMPREF1060_RS18105 or HMPREF1060_RS11090) and HMPREF1060_RS10170. MetaNetX MNXR47570.
- 8-methyl-3-oxo-nonanoyl-ACP + H+ + NADPH ⇌ 8-methyl-3-hydroxy-nonanoyl-ACP + NADP+ in the cytoplasm. 8-methyl-3-oxo-nonanoyl-ACPNADP+ oxidoreductase (EC 1.1.1.100), encoded by HMPREF1060_RS18100 or HMPREF1060_RS09090. MetaNetX MNXR27692.
- 8-methyl-trans-non-2-enoyl-ACP + H+ + NADH → 8-methyl-nonanoyl-ACP + NAD+ in the cytoplasm. 8-methyl-trans-non-2-enoyl-ACPNAD+ oxidoreductase (A-specific) (EC 1.3.1.9), encoded by HMPREF1060_RS08040. MetaNetX MNXR27721.
- 8-methyl-nonanoyl-ACP + H+ + Malonyl-[acyl-carrier protein] → 10-methyl-3-oxo-undecanoyl-ACP + acyl carrier protein + CO2 in the cytoplasm. 8-methyl-nonanoyl-ACPmalonyl-[acyl-carrier-protein] C-acyltransferase (decarboxylating) (EC 2.3.1.41), encoded by (HMPREF1060_RS18105 or HMPREF1060_RS11090) and HMPREF1060_RS10170. MetaNetX MNXR47571.
- 10-methyl-3-oxo-undecanoyl-ACP + H+ + NADPH ⇌ 10-methyl-3-hydroxy-undecanoyl-ACP + NADP+ in the cytoplasm. 10-methyl-3-oxo-undecanoyl-ACPNADP+ oxidoreductase (EC 1.1.1.100), encoded by HMPREF1060_RS09090 or HMPREF1060_RS18100. MetaNetX MNXR27696.
- ATP + CoA + tetradecanoate (n-C14:0) → AMP + Diphosphate + Tetradecanoyl-CoA (n-C14:0CoA) in the cytoplasm. Fatty-Acid- Coenzyme A Ligase (Tetradecanoate) (EC 6.2.1.3), encoded by WP_036657777.1 or HMPREF1060_RS18790 or HMPREF1060_RS04930 or HMPREF1060_RS10995 or HMPREF1060_RS10815 or DY317_RS08275 or HMPREF1060_RS03080 or DY317_RS00230 or DY317_RS05895.
- ATP + CoA + Hexadecanoate (n-C16:0) → AMP + Palmitoyl-CoA (n-C16:0CoA) + Diphosphate in the cytoplasm. C160 Fatty Acid Activation (EC 6.2.1.3), encoded by HMPREF1060_RS03080 or DY317_RS00230 or DY317_RS05895 or WP_036657777.1 or HMPREF1060_RS18790 or HMPREF1060_RS04930 or HMPREF1060_RS10995 or HMPREF1060_RS10815 or DY317_RS08275.
- ATP + CoA + Hexadecenoate (n-C16:1) ⇌ AMP + Hexadecenoyl-CoA (n-C16:1CoA) + Diphosphate in the cytoplasm. Fatty-Acid- Coenzyme A Ligase (Hexadecenoate), encoded by DY317_RS08275 or HMPREF1060_RS10815 or HMPREF1060_RS10995 or HMPREF1060_RS04930 or HMPREF1060_RS18790 or WP_036657777.1 or DY317_RS05895 or DY317_RS00230 or HMPREF1060_RS03080. MetaNetX MNXR99156.
- ATP + CoA + octadecanoate (n-C18:0) → AMP + Diphosphate + Stearoyl-CoA (n-C18:0CoA) in the cytoplasm. C180 Fatty Acid Activation (EC 6.2.1.3), encoded by WP_036657777.1 or HMPREF1060_RS10995 or HMPREF1060_RS18790 or HMPREF1060_RS04930 or HMPREF1060_RS10815 or DY317_RS08275 or HMPREF1060_RS03080 or DY317_RS05895 or DY317_RS00230.
- ATP + CoA + octadecenoate (n-C18:1) → AMP + Octadecenoyl-CoA (n-C18:1CoA) + Diphosphate in the cytoplasm. C181 Fatty Acid Activation (EC 6.2.1.3), encoded by HMPREF1060_RS03080 or DY317_RS05895 or DY317_RS00230 or HMPREF1060_RS10995 or HMPREF1060_RS18790 or HMPREF1060_RS04930 or WP_036657777.1 or DY317_RS08275 or HMPREF1060_RS10815.
- ATP + CoA + Fatty acid (Anteiso-C15:0) ⇌ fa4coa,Anteiso-C15:0 CoA Anteisopentadecanoyl-CoA + AMP + Diphosphate in the cytoplasm. fatty-acid--CoA ligase (ANTEISO15) (EC 6.2.1.3), encoded by DY317_RS08275 or HMPREF1060_RS10815 or HMPREF1060_RS18790 or HMPREF1060_RS04930 or HMPREF1060_RS10995 or WP_036657777.1 or DY317_RS00230 or DY317_RS05895 or HMPREF1060_RS03080. MetaNetX MNXR27602.
- ATP + CoA + Fatty acid (Anteiso-C17:0) ⇌ fa12coa,Anteiso-C17:0 CoA Anteisoheptadecanoyl-CoA + AMP + Diphosphate in the cytoplasm. fatty-acid--CoA ligase (ANTEISO17) (EC 6.2.1.3), encoded by DY317_RS08275 or HMPREF1060_RS10815 or HMPREF1060_RS04930 or HMPREF1060_RS18790 or HMPREF1060_RS10995 or WP_036657777.1 or DY317_RS00230 or DY317_RS05895 or HMPREF1060_RS03080. MetaNetX MNXR27605.
- ATP + CoA + Fatty acid (Iso-C14:0) ⇌ AMP + fa1coa,Iso-C14:0 CoA Isotetradecanoyl-CoA + Diphosphate in the cytoplasm. fatty-acid--CoA ligase (ISO14) (EC 6.2.1.3), encoded by DY317_RS08275 or HMPREF1060_RS10815 or HMPREF1060_RS18790 or HMPREF1060_RS04930 or HMPREF1060_RS10995 or WP_036657777.1 or DY317_RS00230 or DY317_RS05895 or HMPREF1060_RS03080. MetaNetX MNXR27601.
- ATP + CoA + Fatty acid (Iso-C15:0) ⇌ AMP + fa3coa,Iso-C15:0 CoA Isopentadecanoyl-CoA + Diphosphate in the cytoplasm. fatty-acid--CoA ligase (ISO15) (EC 6.2.1.3), encoded by HMPREF1060_RS03080 or DY317_RS05895 or DY317_RS00230 or HMPREF1060_RS10995 or HMPREF1060_RS18790 or HMPREF1060_RS04930 or WP_036657777.1 or DY317_RS08275 or HMPREF1060_RS10815. MetaNetX MNXR27603.
- ATP + CoA + Fatty acid (iso-C16:0) ⇌ AMP + fa6coa,Iso-C16:0 CoA Isohexadecanoyl-CoA + Diphosphate in the cytoplasm. fatty-acid--CoA ligase (ISO16) (EC 6.2.1.3), encoded by HMPREF1060_RS10815 or DY317_RS08275 or WP_036657777.1 or HMPREF1060_RS10995 or HMPREF1060_RS04930 or HMPREF1060_RS18790 or DY317_RS05895 or DY317_RS00230 or HMPREF1060_RS03080. MetaNetX MNXR27604.
- ATP + CoA + Fatty acid (Iso-C17:0) ⇌ AMP + fa11coa, Iso-C17:0 CoA Isoheptadecanoyl-CoA + Diphosphate in the cytoplasm. fatty-acid--CoA ligase (ISO17) (EC 6.2.1.3), encoded by HMPREF1060_RS03080 or DY317_RS05895 or DY317_RS00230 or WP_036657777.1 or HMPREF1060_RS10995 or HMPREF1060_RS18790 or HMPREF1060_RS04930 or HMPREF1060_RS10815 or DY317_RS08275. MetaNetX MNXR27606.
- Acetyl-ACP + H+ + Malonyl-[acyl-carrier protein] → acyl carrier protein + Acetoacetyl-ACP + CO2 in the cytoplasm. beta-ketoacyl-ACP synthase (EC 2.3.1.41), encoded by (HMPREF1060_RS10170 and (HMPREF1060_RS11090 or HMPREF1060_RS18105)) or HMPREF1060_RS11680. MetaNetX MNXR83172.
- Acetoacetyl-ACP + H+ + NADPH ⇌ (3R)-3-Hydroxyacyl-[acyl-carrier protein] + NADP+ in the cytoplasm. 3-oxoacyl-[acyl-carrier-protein] reductase (n-C4:0) (EC 1.1.1.100), encoded by HMPREF1060_RS18100 or HMPREF1060_RS09090. MetaNetX MNXR74285.
- (3R)-3-Hydroxyacyl-[acyl-carrier protein] → But-2-enoyl-[acyl-carrier protein] + H2O in the cytoplasm. 3-hydroxyacyl-[acyl-carrier-protein] dehydratase (n-C4:0) (EC 4.2.1.59), no gene assigned. MetaNetX MNXR71008.
- But-2-enoyl-[acyl-carrier protein] + H+ + NADH → Butyryl-ACP (n-C4:0ACP) + NAD+ in the cytoplasm. enoyl-[acyl-carrier-protein] reductase (NADH) (n-C4:0) (EC 1.3.1.9), encoded by HMPREF1060_RS08040.
- Butyryl-ACP (n-C4:0ACP) + H+ + Malonyl-[acyl-carrier protein] → 3-Oxohexanoyl-[acyl-carrier protein] + acyl carrier protein + CO2 in the cytoplasm. 3-oxoacyl-[acyl-carrier-protein] synthase (n-C6:0) (EC 2.3.1.41), encoded by (HMPREF1060_RS10170 and (HMPREF1060_RS11090 or HMPREF1060_RS18105)) or HMPREF1060_RS11680. MetaNetX MNXR81385.
- 3-Oxohexanoyl-[acyl-carrier protein] + H+ + NADPH ⇌ (R)-3-Hydroxyhexanoyl-[acyl-carrier protein] + NADP+ in the cytoplasm. 3-oxoacyl-[acyl-carrier-protein] reductase (n-C6:0) (EC 1.1.1.100), encoded by HMPREF1060_RS09090 or HMPREF1060_RS18100. MetaNetX MNXR68190.
- (R)-3-Hydroxyhexanoyl-[acyl-carrier protein] → H2O + trans-Hex-2-enoyl-[acyl-carrier protein] in the cytoplasm. 3-hydroxyacyl-[acyl-carrier-protein] dehydratase (n-C6:0) (EC 4.2.1.59), no gene assigned. MetaNetX MNXR68177.
- H+ + NADH + trans-Hex-2-enoyl-[acyl-carrier protein] → Hexanoyl-ACP (n-C6:0ACP) + NAD+ in the cytoplasm. enoyl-[acyl-carrier-protein] reductase (NADH) (n-C6:0) (EC 1.3.1.9), encoded by HMPREF1060_RS08040. MetaNetX MNXR68780.
- H+ + Hexanoyl-ACP (n-C6:0ACP) + Malonyl-[acyl-carrier protein] → 3-Oxooctanoyl-[acyl-carrier protein] + acyl carrier protein + CO2 in the cytoplasm. 3-oxoacyl-[acyl-carrier-protein] synthase (n-C8:0) (EC 2.3.1.41), encoded by (HMPREF1060_RS10170 and (HMPREF1060_RS11090 or HMPREF1060_RS18105)) or HMPREF1060_RS11680. MetaNetX MNXR81386.
- 3-Oxooctanoyl-[acyl-carrier protein] + H+ + NADPH ⇌ (R)-3-Hydroxyoctanoyl-[acyl-carrier protein] + NADP+ in the cytoplasm. 3-oxoacyl-[acyl-carrier-protein] reductase (n-C8:0) (EC 1.1.1.100), encoded by HMPREF1060_RS18100 or HMPREF1060_RS09090. MetaNetX MNXR68191.
- (R)-3-Hydroxyoctanoyl-[acyl-carrier protein] → H2O + trans-Oct-2-enoyl-[acyl-carrier protein] in the cytoplasm. 3-hydroxyacyl-[acyl-carrier-protein] dehydratase (n-C8:0) (EC 4.2.1.59), no gene assigned. MetaNetX MNXR68178.
- H+ + NADH + trans-Oct-2-enoyl-[acyl-carrier protein] → NAD+ + Octanoyl-ACP (n-C8:0ACP) in the cytoplasm. enoyl-[acyl-carrier-protein] reductase (NADH) (n-C8:0) (EC 1.3.1.9), encoded by HMPREF1060_RS08040. MetaNetX MNXR68782.
- H+ + Malonyl-[acyl-carrier protein] + Octanoyl-ACP (n-C8:0ACP) → 3-Oxodecanoyl-[acyl-carrier protein] + acyl carrier protein + CO2 in the cytoplasm. 3-oxoacyl-[acyl-carrier-protein] synthase (n-C10:0) (EC 2.3.1.41), encoded by (HMPREF1060_RS10170 and (HMPREF1060_RS18105 or HMPREF1060_RS11090)) or HMPREF1060_RS11680. MetaNetX MNXR81380.
- 3-Oxodecanoyl-[acyl-carrier protein] + H+ + NADPH ⇌ (R)-3-Hydroxydecanoyl-[acyl-carrier protein] + NADP+ in the cytoplasm. 3-oxoacyl-[acyl-carrier-protein] reductase (n-C10:0) (EC 1.1.1.100), encoded by HMPREF1060_RS18100 or HMPREF1060_RS09090. MetaNetX MNXR68183.
- (R)-3-Hydroxydecanoyl-[acyl-carrier protein] → H2O + trans-Dec-2-enoyl-[acyl-carrier protein] in the cytoplasm. 3-hydroxyacyl-[acyl-carrier-protein] dehydratase (n-C10:0) (EC 4.2.1.59), no gene assigned. MetaNetX MNXR68167.
- H+ + NADH + trans-Dec-2-enoyl-[acyl-carrier protein] → Decanoyl-ACP (n-C10:0ACP) + NAD+ in the cytoplasm. enoyl-[acyl-carrier-protein] reductase (NADH) (n-C10:0) (EC 1.3.1.9), encoded by HMPREF1060_RS08040. MetaNetX MNXR68768.
- Decanoyl-ACP (n-C10:0ACP) + H+ + Malonyl-[acyl-carrier protein] → 3-Oxododecanoyl-[acyl-carrier protein] + acyl carrier protein + CO2 in the cytoplasm. 3-oxoacyl-[acyl-carrier-protein] synthase (n-C12:0) (EC 2.3.1.41), encoded by (HMPREF1060_RS10170 and (HMPREF1060_RS18105 or HMPREF1060_RS11090)) or HMPREF1060_RS11680. MetaNetX MNXR81381.
- 3-Oxododecanoyl-[acyl-carrier protein] + H+ + NADPH ⇌ (R)-3-Hydroxydodecanoyl-[acyl-carrier protein] + NADP+ in the cytoplasm. 3-oxoacyl-[acyl-carrier-protein] reductase (n-C12:0) (EC 1.1.1.100), encoded by HMPREF1060_RS09090 or HMPREF1060_RS18100. MetaNetX MNXR68184.
- (R)-3-Hydroxydodecanoyl-[acyl-carrier protein] → H2O + trans-Dodec-2-enoyl-[acyl-carrier protein] in the cytoplasm. 3-hydroxyacyl-[acyl-carrier-protein] dehydratase (n-C12:0) (EC 4.2.1.59), no gene assigned. MetaNetX MNXR68168.
- H+ + NADH + trans-Dodec-2-enoyl-[acyl-carrier protein] → Dodecanoyl-ACP (n-C12:0ACP) + NAD+ in the cytoplasm. enoyl-[acyl-carrier-protein] reductase (NADH) (n-C12:0) (EC 1.3.1.9), encoded by HMPREF1060_RS08040. MetaNetX MNXR68770.
- Dodecanoyl-ACP (n-C12:0ACP) + H+ + Malonyl-[acyl-carrier protein] → 3-Oxotetradecanoyl-[acyl-carrier protein] + acyl carrier protein + CO2 in the cytoplasm. 3-oxoacyl-[acyl-carrier-protein] synthase (n-C14:0) (EC 2.3.1.41), encoded by (HMPREF1060_RS10170 and (HMPREF1060_RS11090 or HMPREF1060_RS18105)) or HMPREF1060_RS11680. MetaNetX MNXR81382.
- 3-Oxotetradecanoyl-[acyl-carrier protein] + H+ + NADPH ⇌ (R)-3-Hydroxytetradecanoyl-[acyl-carrier protein] + NADP+ in the cytoplasm. 3-oxoacyl-[acyl-carrier-protein] reductase (n-C14:0) (EC 1.1.1.100), encoded by HMPREF1060_RS18100 or HMPREF1060_RS09090. MetaNetX MNXR68185.
- (R)-3-Hydroxytetradecanoyl-[acyl-carrier protein] → H2O + trans-Tetradec-2-enoyl-[acyl-carrier protein] in the cytoplasm. 3-hydroxyacyl-[acyl-carrier-protein] dehydratase (n-C14:0) (EC 4.2.1.59), no gene assigned. MetaNetX MNXR68170.
- H+ + NADH + trans-Tetradec-2-enoyl-[acyl-carrier protein] → Myristoyl-ACP (n-C14:0ACP) + NAD+ in the cytoplasm. enoyl-[acyl-carrier-protein] reductase (NADH) (n-C14:0) (EC 1.3.1.9), encoded by HMPREF1060_RS08040. MetaNetX MNXR68773.
- H+ + Malonyl-[acyl-carrier protein] + Myristoyl-ACP (n-C14:0ACP) → 3-Oxohexadecanoyl-[acyl-carrier protein] + acyl carrier protein + CO2 in the cytoplasm. 3-oxoacyl-[acyl-carrier-protein] synthase (n-C16:0) (EC 2.3.1.41), encoded by ((HMPREF1060_RS18105 or HMPREF1060_RS11090) and HMPREF1060_RS10170) or HMPREF1060_RS11680. MetaNetX MNXR81383.
- 3-Oxohexadecanoyl-[acyl-carrier protein] + H+ + NADPH ⇌ R-3-hydroxypalmitoyl-[acyl-carrier protein] + NADP+ in the cytoplasm. 3-oxoacyl-[acyl-carrier-protein] reductase (n-C16:0) (EC 1.1.1.100), encoded by HMPREF1060_RS18100 or HMPREF1060_RS09090. MetaNetX MNXR68186.
- R-3-hydroxypalmitoyl-[acyl-carrier protein] → H2O + trans-Hexadec-2-enoyl-[acyl-carrier protein] in the cytoplasm. 3-hydroxyacyl-[acyl-carrier-protein] dehydratase (n-C16:0) (EC 4.2.1.59), no gene assigned. MetaNetX MNXR68172.
- H+ + NADH + trans-Hexadec-2-enoyl-[acyl-carrier protein] → NAD+ + Palmitoyl-ACP (n-C16:0ACP) in the cytoplasm. enoyl-[acyl-carrier-protein] reductase (NADH) (n-C16:0) (EC 1.3.1.9), encoded by HMPREF1060_RS08040. MetaNetX MNXR74372.
- H+ + Malonyl-[acyl-carrier protein] + Palmitoyl-ACP (n-C16:0ACP) → 3-Oxooctadecanoyl-[acyl-carrier protein] + acyl carrier protein + CO2 in the cytoplasm. 3-oxoacyl-[acyl-carrier-protein] synthase (n-C18:0) (EC 2.3.1.41), encoded by HMPREF1060_RS10170 and (HMPREF1060_RS11090 or HMPREF1060_RS18105). MetaNetX MNXR79893.
- 3-Oxooctadecanoyl-[acyl-carrier protein] + H+ + NADPH ⇌ (R)-3-Hydroxyoctadecanoyl-[acyl-carrier protein] + NADP+ in the cytoplasm. 3-oxoacyl-[acyl-carrier-protein] reductase (n-C18:0) (EC 1.1.1.100), encoded by HMPREF1060_RS18100 or HMPREF1060_RS09090. MetaNetX MNXR27735.
- (R)-3-Hydroxyoctadecanoyl-[acyl-carrier protein] → H2O + trans-octadec-2-enoyl-[acyl-carrier protein] in the cytoplasm. 3-hydroxyacyl-[acyl-carrier-protein] dehydratase (n-C18:0) (EC 4.2.1.59), no gene assigned. MetaNetX MNXR27736.
- H+ + NADH + trans-octadec-2-enoyl-[acyl-carrier protein] → NAD+ + Octadecanoyl-ACP (n-C18:0ACP) in the cytoplasm. enoyl-[acyl-carrier-protein] reductase (NADH) (n-C18:0) (EC 1.3.1.9), encoded by HMPREF1060_RS08040. MetaNetX MNXR27738.
- arachidyl coenzyme A + H2O ⇌ arachidate + CoA + H+ in the cytoplasm. Palmitoyl Coenzyme A Hydrolase, encoded by WP_036658372.1. MetaNetX MNXR103462.

Genes: HMPREF1060_RS18100, HMPREF1060_RS09090, HMPREF1060_RS10170, HMPREF1060_RS18105, HMPREF1060_RS11090, HMPREF1060_RS11680, HMPREF1060_RS08040, WP_036657777.1, HMPREF1060_RS18790, HMPREF1060_RS04930, HMPREF1060_RS10995, HMPREF1060_RS10815, DY317_RS08275, HMPREF1060_RS03080, DY317_RS00230, DY317_RS05895, WP_036658372.1